Oscillatoria-nigro-viridis (paromita98/RECONSTRUCTION-OF-GENOME-SCALE-METABOLIC-MODEL): salicin biosynthesis
Organism: an organism or community that the file does not name
8 reactions and 5 genes.

1. 4-hydroxybenzaldehyde:NAD+ oxidoreductase (rxn00957_c0), EC 1.2.1.28
   H2O + NAD + p-Hydroxybenzaldehyde <=> 2 H+ + NADH + 4-Hydroxybenzoate  (cytosol)
   Genes: NC_019729_1_3263747_3262245
   KEGG R01293; MetaNetX MNXR105209

2. Benzaldehyde:NAD+ oxidoreductase (rxn01032_c0), EC 1.2.1.29
   H2O + NAD + Benzaldehyde <=> 2 H+ + NADH + Benzoate  (cytosol)
   Genes: NC_019729_1_3263756_3262269
   KEGG R01419, R01486; MetaNetX MNXR96365

3. Phenylethylalcohol:NAD+ oxidoreductase (rxn01902_c0), EC 1.1.1.1
   NAD + 2-phenylethanol <=> H+ + NADH + alpha-Tolualdehyde  (cytosol)
   Genes: NC_019729_1_6436876_6439458
   KEGG R02611; MetaNetX MNXR95722

4. 4-Hydroxyphenylethanol:NAD+ oxidoreductase (rxn02996_c0), EC 1.1.1.1
   NAD + Tyrosol <=> H+ + NADH + 4-Hydroxyphenylacetaldehyde  (cytosol)
   Genes: NC_019729_1_6436876_6439458
   KEGG R04304; MetaNetX MNXR108795

5. p-Methylbenzaldehyde:NADP+ oxidoreductase (rxn03601_c0), EC 1.2.1.7
   H2O + NADP + p-Tolualdehyde <=> 2 H+ + NADPH + Toluate  (cytosol)
   Genes: NC_019729_1_153372_151996 or NC_019729_1_6496463_6495195
   KEGG R05289; MetaNetX MNXR109459

6. rxn03934 (rxn03934_c0), EC 1.2.1.7
   H2O + NADP + o-Tolualdehyde <=> 2 H+ + NADPH + o-Toluate  (cytosol)
   Genes: NC_019729_1_153372_151996 or NC_019729_1_6496463_6495195
   KEGG R05663; MetaNetX MNXR109745

7. rxn03935 (rxn03935_c0), EC 1.2.1.7
   H2O + NADP + m-Tolualdehyde <=> 2 H+ + NADPH + m-toluate  (cytosol)
   Genes: NC_019729_1_153372_151996 or NC_019729_1_6496463_6495195
   KEGG R05664; MetaNetX MNXR109746

8. 3-hydroxybenzaldehyde:NAD+ oxidoreductase (rxn07482_c0), EC 1.2.1.28
   H2O + NAD + 3-Hydroxybenzaldehyde <=> 2 H+ + NADH + 3-Hydroxybenzoate  (cytosol)
   Genes: NC_019729_1_3263747_3262245
   KEGG R07667; MetaNetX MNXR111262